Pathway: Nitrotoluene degradation - Rhizobium rhizogenes K599
KEGG pathway aro00633
Organism: Rhizobium rhizogenes K599 (Prokaryotes > Bacteria > Alphaproteobacteria > Rhizobium)
Genes are placed on KEGG's reference pathway by orthology. The organism may not use every step.
Class: Metabolism > Xenobiotics biodegradation and metabolism

[Reactions]
Trinitrotoluene => 4-Hydroxylamino-2,6-dinitrotoluene. Trinitrotoluene + 2 NADPH + 2 H+ <=> 4-Hydroxylamino-2,6-dinitrotoluene + 2 NADP+ + H2O (R08014, EC 1.-.-.-). Catalysed by N-ethylmaleimide reductase: B0909_02150, B0909_00100.
Trinitrotoluene => 4-Hydroxylamino-2,6-dinitrotoluene. Trinitrotoluene + 2 NADH + 2 H+ <=> 4-Hydroxylamino-2,6-dinitrotoluene + 2 NAD+ + H2O (R08017, EC 1.-.-.-). Catalysed by N-ethylmaleimide reductase: B0909_02150, B0909_00100.
Trinitrotoluene => 2-Hydroxylamino-4,6-dinitrotoluene. Trinitrotoluene + 2 NADH + 2 H+ <=> 2-Hydroxylamino-4,6-dinitrotoluene + 2 NAD+ + H2O (R08042, EC 1.-.-.-). Catalysed by N-ethylmaleimide reductase: B0909_02150, B0909_00100.
